A KEGG organism pathway
Organism: Shewanella baltica OS155 (Prokaryotes > Bacteria > other Gammaproteobacteria > Shewanella)
Genes are placed on KEGG's reference pathway by orthology. The organism may not use every step.

## Reactions
- Propenoyl-CoA <=> 3-Hydroxypropionyl-CoA. 3-Hydroxypropionyl-CoA <=> Propenoyl-CoA + H2O (R03045, EC 4.2.1.17). Catalysed by 3-hydroxyacyl-CoA dehydrogenase / enoyl-CoA hydratase / 3-hydroxybutyryl-CoA epimerase: Sbal_2760; 3-hydroxyacyl-CoA dehydrogenase / enoyl-CoA hydratase / 3-hydroxybutyryl-CoA epimerase / enoyl-CoA isomerase: Sbal_0021.
- 3-Oxopropanoate => Acetyl-CoA. 3-Oxopropanoate + CoA + NAD+ <=> Acetyl-CoA + CO2 + NADH + H+ (R00705, EC 1.2.1.18, 1.2.1.27). Catalysed by malonate-semialdehyde dehydrogenase (acetylating) / methylmalonate-semialdehyde dehydrogenase: Sbal_1091, Sbal_1496.
- 3-Oxopropanoate => Acetyl-CoA. 3-Oxopropanoate + CoA + NADP+ <=> Acetyl-CoA + CO2 + NADPH + H+ (R00706, EC 1.2.1.18). Catalysed by malonate-semialdehyde dehydrogenase (acetylating) / methylmalonate-semialdehyde dehydrogenase: Sbal_1091, Sbal_1496.
- 3-Oxopropanoate <=> beta-Alanine. L-Alanine + 3-Oxopropanoate <=> Pyruvate + beta-Alanine (R00907, EC 2.6.1.18). Catalysed by beta-alanine--pyruvate transaminase: Sbal_1092.
- beta-Alanine <=> 3-Oxopropanoate. beta-Alanine + 2-Oxoglutarate <=> 3-Oxopropanoate + L-Glutamate (R00908, EC 2.6.1.19). Catalysed by 4-aminobutyrate aminotransferase / (S)-3-amino-2-methylpropionate transaminase / 5-aminovalerate transaminase: Sbal_1114.
- beta-Alanine => Pantothenate. ATP + (R)-Pantoate + beta-Alanine <=> AMP + Diphosphate + Pantothenate (R02473, EC 6.3.2.1). Catalysed by pantoate--beta-alanine ligase: Sbal_3495.

The pathway described above: beta-Alanine metabolism - Shewanella baltica OS155
KEGG pathway sbl00410
Class: Metabolism > Metabolism of other amino acids
